Pathway: beta-Alanine metabolism - Clostridium felsineum DSM 7320
KEGG pathway crw00410
Organism: Clostridium felsineum DSM 7320 (Prokaryotes > Bacteria > Clostridia > Clostridium)
Projected from a reference pathway through KEGG orthologs, so not all of it need apply to this organism.
Class: Metabolism > Metabolism of other amino acids

[Reactions]
  Propanoyl-CoA <=> Propenoyl-CoA. Electron-transferring flavoprotein + Propanoyl-CoA <=> Reduced electron-transferring flavoprotein + Propenoyl-CoA (R04432, EC 1.3.8.1). Catalysed by butyryl-CoA dehydrogenase: bcd_1 (CROST_034810), bcd_2 (CROST_034990).
  beta-Alanine <=> 3-Oxopropanoate. beta-Alanine + 2-Oxoglutarate <=> 3-Oxopropanoate + L-Glutamate (R00908, EC 2.6.1.19). Catalysed by 4-aminobutyrate aminotransferase: gabT_1 (CROST_006440); 4-aminobutyrate aminotransferase / (S)-3-amino-2-methylpropionate transaminase / 5-aminovalerate transaminase: gabT_2 (CROST_028520).
  beta-Alanine => Pantothenate. ATP + (R)-Pantoate + beta-Alanine <=> AMP + Diphosphate + Pantothenate (R02473, EC 6.3.2.1). Catalysed by pantoate--beta-alanine ligase: panC (CROST_037750).
  L-Aspartate => beta-Alanine. L-Aspartate <=> beta-Alanine + CO2 (R00489, EC 4.1.1.11). Catalysed by aspartate 1-decarboxylase: panD (CROST_037760).
  3-Ureidopropionate <=> beta-Alanine. 3-Ureidopropionate + H2O <=> beta-Alanine + CO2 + Ammonia (R00905, EC 3.5.1.6). Catalysed by beta-ureidopropionase / N-carbamoyl-L-amino-acid hydrolase: amaB (CROST_040300).
